Phenylalanine, tyrosine and tryptophan biosynthesis - Burkholderia mallei 2002734299
KEGG pathway bmab00400
Organism: Burkholderia mallei 2002734299 (Prokaryotes > Bacteria > Betaproteobacteria > Burkholderia)
Derived from the reference map by orthology, which does not show that the pathway is active here.
Class: Metabolism > Amino acid metabolism

## Shikimate pathway, phosphoenolpyruvate + erythrose-4P => chorismate (module M00022, complete in this genome)
(1) Phosphoenolpyruvate + D-Erythrose 4-phosphate => 2-Dehydro-3-deoxy-D-arabino-heptonate 7-phosphate. Phosphoenolpyruvate + D-Erythrose 4-phosphate + H2O <=> 2-Dehydro-3-deoxy-D-arabino-heptonate 7-phosphate + Orthophosphate (R01826, EC 2.5.1.54). Catalysed by 3-deoxy-7-phosphoheptulonate synthase: BM45_3555, BM45_2505.
(2) 2-Dehydro-3-deoxy-D-arabino-heptonate 7-phosphate => 3-Dehydroquinate. 2-Dehydro-3-deoxy-D-arabino-heptonate 7-phosphate <=> 3-Dehydroquinate + Orthophosphate (R03083, EC 4.2.3.4). Catalysed by 3-dehydroquinate synthase: aroB (BM45_3115).
(3) 3-Dehydroquinate <=> 3-Dehydroshikimate. 3-Dehydroquinate <=> 3-Dehydroshikimate + H2O (R03084, EC 4.2.1.10). Catalysed by 3-dehydroquinate dehydratase II: aroQ (BM45_2661), aroQ (BM45_3783).
(4) 3-Dehydroshikimate <=> Shikimate. Shikimate + NADP+ <=> 3-Dehydroshikimate + NADPH + H+ (R02413, EC 1.1.1.25). Catalysed by shikimate dehydrogenase: aroE (BM45_2655).
(5) Shikimate => Shikimate 3-phosphate. ATP + Shikimate <=> ADP + Shikimate 3-phosphate (R02412, EC 2.7.1.71). Catalysed by shikimate kinase: BM45_3114.
(6) Shikimate 3-phosphate <=> 5-O-(1-Carboxyvinyl)-3-phosphoshikimate. Phosphoenolpyruvate + Shikimate 3-phosphate <=> Orthophosphate + 5-O-(1-Carboxyvinyl)-3-phosphoshikimate (R03460, EC 2.5.1.19). Catalysed by 3-phosphoshikimate 1-carboxyvinyltransferase: aroA (BM45_2360), aroA (BM45_557), BM45_558.
(7) 5-O-(1-Carboxyvinyl)-3-phosphoshikimate => Chorismate. 5-O-(1-Carboxyvinyl)-3-phosphoshikimate <=> Chorismate + Orthophosphate (R01714, EC 4.2.3.5). Catalysed by chorismate synthase: aroC (BM45_1868).

## Tryptophan biosynthesis, chorismate => tryptophan (module M00023, complete in this genome)
(1) Chorismate => Anthranilate. Chorismate + Ammonia <=> Anthranilate + Pyruvate + H2O (R00985, EC 4.1.3.27). Catalysed by anthranilate synthase component I: trpE (BM45_4851); anthranilate synthase component II: BM45_4850. Alternatively: Chorismate + L-Glutamine <=> Anthranilate + Pyruvate + L-Glutamate (R00986, EC 4.1.3.27). Catalysed by anthranilate synthase component I: trpE; anthranilate synthase component II: BM45_4850.
(2) Anthranilate <=> N-(5-Phospho-D-ribosyl)anthranilate. N-(5-Phospho-D-ribosyl)anthranilate + Diphosphate <=> Anthranilate + 5-Phospho-alpha-D-ribose 1-diphosphate (R01073, EC 2.4.2.18). Catalysed by anthranilate phosphoribosyltransferase: trpD (BM45_4849).
(3) N-(5-Phospho-D-ribosyl)anthranilate <=> 1-(2-Carboxyphenylamino)-1-deoxy-D-ribulose 5-phosphate (R03509, EC 5.3.1.24). Catalysed by phosphoribosylanthranilate isomerase: BM45_4074.
(4) 1-(2-Carboxyphenylamino)-1-deoxy-D-ribulose 5-phosphate <=> Indoleglycerol phosphate. 1-(2-Carboxyphenylamino)-1-deoxy-D-ribulose 5-phosphate <=> Indoleglycerol phosphate + CO2 + H2O (R03508, EC 4.1.1.48). Catalysed by indole-3-glycerol phosphate synthase: BM45_4848.
(5) Indoleglycerol phosphate <=> L-Tryptophan. L-Serine + Indoleglycerol phosphate <=> L-Tryptophan + D-Glyceraldehyde 3-phosphate + H2O (R02722, EC 4.2.1.20). Catalysed by tryptophan synthase alpha chain: trpA (BM45_4071); tryptophan synthase beta chain: trpB (BM45_4073).

## Phenylalanine biosynthesis, chorismate => phenylpyruvate => phenylalanine (module M00024, complete in this genome)
(1) Chorismate <=> Prephenate (R01715, EC 5.4.99.5). Catalysed by chorismate mutase: BM45_2403; chorismate mutase / prephenate dehydratase: pheA (BM45_2361).
(2) Prephenate => Phenylpyruvate. Prephenate <=> Phenylpyruvate + H2O + CO2 (R01373, EC 4.2.1.51, 4.2.1.91). Catalysed by cyclohexadienyl dehydratase: BM45_2943; chorismate mutase / prephenate dehydratase: pheA.
(3) Phenylpyruvate <=> L-Phenylalanine. L-Phenylalanine + 2-Oxoglutarate <=> Phenylpyruvate + L-Glutamate (R00694, EC 2.6.1.57, 2.6.1.9). Catalysed by histidinol-phosphate aminotransferase: BM45_1709, hisC (BM45_2868), hisC (BM45_22); aromatic-amino-acid transaminase: BM45_4977, BM45_3758.

## Further reactions
- 3-(4-Hydroxyphenyl)pyruvate <=> L-Tyrosine. L-Tyrosine + 2-Oxoglutarate <=> 3-(4-Hydroxyphenyl)pyruvate + L-Glutamate (R00734, EC 2.6.1.57, 2.6.1.9). Catalysed by histidinol-phosphate aminotransferase: BM45_1709, hisC; aromatic-amino-acid transaminase: BM45_4977, BM45_3758.
- Prephenate => L-Arogenate. Oxaloacetate + L-Arogenate <=> L-Aspartate + Prephenate (R01731, EC 2.6.1.57). Catalysed by aromatic-amino-acid transaminase: BM45_4977, BM45_3758.
- L-Arogenate => L-Phenylalanine. L-Arogenate <=> L-Phenylalanine + H2O + CO2 (R00691, EC 4.2.1.51, 4.2.1.91). Catalysed by cyclohexadienyl dehydratase: BM45_2943; chorismate mutase / prephenate dehydratase: pheA.
- 3-Dehydroshikimate => 3,4-Dihydroxybenzoate. 3-Dehydroshikimate <=> 3,4-Dihydroxybenzoate + H2O (R01627, EC 4.2.1.118). Catalysed by 3-dehydroshikimate dehydratase: BM45_3784.
- Shikimate <=> 3-Dehydroshikimate. Shikimate + NAD+ <=> 3-Dehydroshikimate + NADH + H+ (R06847, EC 1.1.1.24). Catalysed by quinate/shikimate dehydrogenase (NAD+): BM45_3782.
- Indoleglycerol phosphate <=> Indole. Indoleglycerol phosphate <=> Indole + D-Glyceraldehyde 3-phosphate (R02340, EC 4.2.1.20). Catalysed by tryptophan synthase alpha chain: trpA; tryptophan synthase beta chain: trpB.
- Indole => L-Tryptophan. L-Serine + Indole <=> L-Tryptophan + H2O (R00674, EC 4.2.1.20). Catalysed by tryptophan synthase alpha chain: trpA; tryptophan synthase beta chain: trpB.
- L-Phenylalanine => L-Tyrosine. Tetrahydrobiopterin + L-Phenylalanine + Oxygen <=> Dihydrobiopterin + L-Tyrosine + H2O (R01795, EC 1.14.16.1). Catalysed by phenylalanine-4-hydroxylase: phhA (BM45_2977).
- Quinate <=> 3-Dehydroquinate. Quinate + NAD+ <=> 3-Dehydroquinate + NADH + H+ (R01872, EC 1.1.1.24). Catalysed by quinate/shikimate dehydrogenase (NAD+): BM45_3782.

## Modules complete in this genome
- Shikimate pathway, phosphoenolpyruvate + erythrose-4P => chorismate (M00022)
- Tryptophan biosynthesis, chorismate => tryptophan (M00023)
- Phenylalanine biosynthesis, chorismate => phenylpyruvate => phenylalanine (M00024)
